One subsystem of E. coli iJR904 (bioasp/meneco-pp), a genome-scale metabolic model of an organism or community that the file does not name: 7 reactions.
The model file names no subsystems; reactions are grouped by the subsystem or pathway that their identifiers have in BiGG, VMH, KEGG or MetaCyc, so a group may be only a fragment of its pathway.

reaction | equation | compartment | EC | gene rule | PMID
Isocitrate lyase | Isocitrate → Succinate + Glyoxylate | cytosol | 4.1.3.1 | - | -
Malate synthase | Acetyl-CoA + Glyoxylate + H2O → H+ + mal-L + CoA | cytosol | 2.3.3.9 | - | -
Malic enzyme (NAD) | mal-L + NAD+ → Pyruvate + CO2 + NADH | cytosol | 1.1.1.38, 1.1.1.39 | - | -
Malic enzyme (NADP) | mal-L + NADP+ → Pyruvate + CO2 + NADPH | cytosol | 1.1.1.40 | - | -
Inorganic diphosphatase | H2O + Diphosphate → H+ + 2 Phosphate | cytosol | 3.6.1.1 | - | -
Phosphoenolpyruvate carboxylase | CO2 + H2O + Phosphoenolpyruvate → H+ + Phosphate + Oxaloacetate | cytosol | 4.1.1.31 | - | -
Phosphoenolpyruvate carboxykinase | ATP C10H12N5O13P3 + Oxaloacetate → CO2 + ADP C10H12N5O10P2 + Phosphoenolpyruvate | cytosol | 4.1.1.49 | - | -

Subsystem: Anaplerotic Reactions